Fatty Acid Degradation in an organism or community that the file does not name
Subsystem of SRR22360817_bin.3 (ParkinsonLab/Chicken_microbiome), a genome-scale metabolic model of an organism or community that the file does not name. It holds 4 reactions.
The model file names no subsystems; reactions are grouped by the subsystem or pathway that their identifiers have in BiGG, VMH, KEGG or MetaCyc, so a group may be only a fragment of its pathway.

1. Octanoyl-CoA:oxygen 2-oxidoreductase, EC 1.3.3.6, 1.3.99.-, 1.3.99.13
   H+ + FAD + Octanoyl-CoA ⇌ FADH2 + (2E)-Octenoyl-CoA  (cytosol)

2. Lauroyl-CoA:(acceptor) 2,3-oxidoreductase, EC 1.3.3.6, 1.3.99.-, 1.3.99.13
   H+ + FAD + Lauroyl-CoA ⇌ FADH2 + (2E)-Dodecenoyl-CoA  (cytosol)

3. Hexanoyl-CoA:(acceptor) 2,3-oxidoreductase, EC 1.3.3.6, 1.3.8.1, 1.3.99.-
   H+ + FAD + Hexanoyl-CoA ⇌ FADH2 + (2E)-Hexenoyl-CoA  (cytosol)

4. Decanoyl-CoA:(acceptor) 2,3-oxidoreductase, EC 1.3.3.6, 1.3.99.-, 1.3.99.13
   H+ + FAD + Decanoyl-CoA ⇌ FADH2 + (2E)-Decenoyl-CoA  (cytosol)